A KEGG organism pathway
Organism: Salvelinus namaycush (lake trout) (Eukaryotes > Animals > Fishes > other Teleostei)
Derived from the reference map by orthology, which does not show that the pathway is active here.

[Reaction sequence 1]
1. Glycerone phosphate <=> D-Glyceraldehyde 3-phosphate. D-Glyceraldehyde 3-phosphate <=> Glycerone phosphate (R01015, EC 5.3.1.1). Catalysed by triosephosphate isomerase (TIM): 120027293, 120031133, 120048309.
2. D-Glyceraldehyde 3-phosphate <=> 3-Phospho-D-glyceroyl phosphate. D-Glyceraldehyde 3-phosphate + Orthophosphate + NAD+ <=> 3-Phospho-D-glyceroyl phosphate + NADH + H+ (R01061, EC 1.2.1.12). Catalysed by glyceraldehyde 3-phosphate dehydrogenase (phosphorylating): 120022084, 120022686, 120026946, 120027392, 120031045, 120048706.
3. 3-Phospho-D-glyceroyl phosphate <=> 3-Phospho-D-glycerate. ATP + 3-Phospho-D-glycerate <=> ADP + 3-Phospho-D-glyceroyl phosphate (R01512, EC 2.7.2.3). Catalysed by phosphoglycerate kinase: 120030645, 120057029.
4. 3-Phospho-D-glycerate <=> 2-Phospho-D-glycerate. 2-Phospho-D-glycerate <=> 3-Phospho-D-glycerate (R01518, EC 5.4.2.11). Catalysed by 2,3-bisphosphoglycerate-dependent phosphoglycerate mutase: 120021699, 120026353, 120029856, 120032792, 120032861, 120046699.
5. 2-Phospho-D-glycerate <=> Phosphoenolpyruvate. 2-Phospho-D-glycerate <=> Phosphoenolpyruvate + H2O (R00658, EC 4.2.1.11). Catalysed by enolase 1/2/3: 120022189, 120027509, 120048607, 120048719, 120049534, eno1a (120059036), 120061507, eno1b (120062710); enolase 4: eno4 (120045868).
6. Phosphoenolpyruvate => Pyruvate. ATP + Pyruvate <=> ADP + Phosphoenolpyruvate (R00200, EC 2.7.1.40). Catalysed by pyruvate kinase: 120024980, 120036192, 120046606, pklr (120048748), 120066455.

[Reaction sequence 2]
1. Ammonia => Carbamoyl phosphate. 2 ATP + Ammonia + CO2 + H2O <=> 2 ADP + Orthophosphate + Carbamoyl phosphate (R00149, EC 6.3.4.16). Catalysed by carbamoyl-phosphate synthase (ammonia): cps1 (120058044).
2. Carbamoyl phosphate + L-Ornithine => L-Citrulline. Carbamoyl phosphate + L-Ornithine <=> Orthophosphate + L-Citrulline (R01398, EC 2.1.3.3). Catalysed by ornithine carbamoyltransferase: otc (120057971).
3. L-Citrulline + L-Aspartate => N-(L-Arginino)succinate. ATP + L-Citrulline + L-Aspartate <=> AMP + Diphosphate + N-(L-Arginino)succinate (R01954, EC 6.3.4.5). Catalysed by argininosuccinate synthase: ass1 (120021209).
4. N-(L-Arginino)succinate => L-Arginine + Fumarate. N-(L-Arginino)succinate <=> Fumarate + L-Arginine (R01086, EC 4.3.2.1). Catalysed by argininosuccinate lyase: asl (120057424).
5. L-Arginine => L-Ornithine + Urea. L-Arginine + H2O <=> L-Ornithine + Urea (R00551, EC 3.5.3.1). Catalysed by arginase: 120023489, 120030041, 120042450, 120046165.

[Reaction sequence 3]
1. D-Fructose 6-phosphate + D-Glyceraldehyde 3-phosphate <=> D-Erythrose 4-phosphate + D-Xylulose 5-phosphate (R01067, EC 2.2.1.1). Catalysed by transketolase: 120026113, 120058975, 120059013, 120061284, 120061506, 120064628.
2. D-Erythrose 4-phosphate + D-Fructose 6-phosphate <=> Sedoheptulose 7-phosphate + D-Glyceraldehyde 3-phosphate. Sedoheptulose 7-phosphate + D-Glyceraldehyde 3-phosphate <=> D-Erythrose 4-phosphate + D-Fructose 6-phosphate (R08575, EC 2.2.1.2). Catalysed by transaldolase: taldo1 (120049464).
3. Sedoheptulose 7-phosphate + D-Glyceraldehyde 3-phosphate <=> D-Ribose 5-phosphate + D-Xylulose 5-phosphate (R01641, EC 2.2.1.1). Catalysed by transketolase: 120026113, 120058975, 120059013, 120061284, 120061506, 120064628.
4. D-Xylulose 5-phosphate <=> D-Ribulose 5-phosphate. D-Ribulose 5-phosphate <=> D-Xylulose 5-phosphate (R01529, EC 5.1.3.1). Catalysed by ribulose-phosphate 3-epimerase: rpe (120058437).
5. D-Ribulose 5-phosphate <=> D-Ribose 5-phosphate. D-Ribose 5-phosphate <=> D-Ribulose 5-phosphate (R01056, EC 5.3.1.6). Catalysed by ribose 5-phosphate isomerase A: 120043080.

[Reaction sequence 4]
1. Oxaloacetate + Acetyl-CoA => Citrate. Citrate + CoA <=> Acetyl-CoA + H2O + Oxaloacetate (R00351, EC 2.3.3.1). Catalysed by citrate synthase: 120059256, 120061113, 120065239.
2. Citrate => Isocitrate. Citrate <=> cis-Aconitate + H2O (R01325, EC 4.2.1.3). Catalysed by aconitate hydratase: 120029506, 120033903, 120037725, 120046770, aco1 (120049649). Then: Isocitrate <=> cis-Aconitate + H2O (R01900, EC 4.2.1.3). Catalysed by aconitate hydratase: 120029506, 120033903, 120037725, 120046770, aco1. Alternatively: Citrate <=> Isocitrate (R01324, EC 4.2.1.3). Catalysed by aconitate hydratase: 120029506, 120033903, 120037725, 120046770, aco1.
3. Isocitrate => 2-Oxoglutarate. Isocitrate + NADP+ <=> Oxalosuccinate + NADPH + H+ (R01899, EC 1.1.1.42). Catalysed by isocitrate dehydrogenase: 120041557, 120053461, 120058348, 120064113, 120066287. Then: Oxalosuccinate <=> 2-Oxoglutarate + CO2 (R00268, EC 1.1.1.42). Catalysed by isocitrate dehydrogenase: 120041557, 120053461, 120058348, 120064113, 120066287. Alternatively: Isocitrate + NADP+ <=> 2-Oxoglutarate + CO2 + NADPH + H+ (R00267, EC 1.1.1.42). Catalysed by isocitrate dehydrogenase: 120041557, 120053461, 120058348, 120064113, 120066287. Alternatively: Isocitrate + NAD+ <=> 2-Oxoglutarate + CO2 + NADH + H+ (R00709, EC 1.1.1.41). Catalysed by isocitrate dehydrogenase (NAD+): 120037819, 120043562, 120059088, 120061005, idh3b (120064067).

[Reaction sequence 5]
1. 3-Phospho-D-glycerate <=> 3-Phosphonooxypyruvate. 3-Phospho-D-glycerate + NAD+ <=> 3-Phosphonooxypyruvate + NADH + H+ (R01513, EC 1.1.1.95). Catalysed by D-3-phosphoglycerate dehydrogenase / 2-oxoglutarate reductase: 120058241, 120063832.
2. 3-Phosphonooxypyruvate <=> O-Phospho-L-serine. O-Phospho-L-serine + 2-Oxoglutarate <=> 3-Phosphonooxypyruvate + L-Glutamate (R04173, EC 2.6.1.52). Catalysed by phosphoserine aminotransferase: psat1 (120035334).
3. O-Phospho-L-serine => L-Serine. O-Phospho-L-serine + H2O <=> L-Serine + Orthophosphate (R00582, EC 3.1.3.3). Catalysed by phosphoserine phosphatase: 120018764, 120028356.

[Reaction sequence 6]
1. L-Glutamate => L-Glutamyl 5-phosphate. ATP + L-Glutamate <=> ADP + L-Glutamyl 5-phosphate (R00239, EC 2.7.2.11). Catalysed by delta-1-pyrroline-5-carboxylate synthetase: 120029760, 120045780, 120046431.
2. L-Glutamyl 5-phosphate => L-Glutamate 5-semialdehyde. L-Glutamate 5-semialdehyde + Orthophosphate + NADP+ <=> L-Glutamyl 5-phosphate + NADPH + H+ (R03313, EC 1.2.1.41). Catalysed by delta-1-pyrroline-5-carboxylate synthetase: 120029760, 120045780, 120046431.
3. L-Glutamate 5-semialdehyde => (S)-1-Pyrroline-5-carboxylate. L-Glutamate 5-semialdehyde <=> (S)-1-Pyrroline-5-carboxylate + H2O (R03314). Non-enzymatic.
4. (S)-1-Pyrroline-5-carboxylate => L-Proline. L-Proline + NADP+ <=> (S)-1-Pyrroline-5-carboxylate + NADPH + H+ (R01251, EC 1.5.1.2). Catalysed by pyrroline-5-carboxylate reductase: 120019180, pycr1a (120041713), pycr3 (120055005).

[Reaction sequence 7]
1. L-Serine + L-Homocysteine => L-Cystathionine. L-Serine + L-Homocysteine <=> L-Cystathionine + H2O (R01290, EC 4.2.1.22). Catalysed by cystathionine beta-synthase: 120051527, 120051537, 120058470, 120064180.
2. L-Cystathionine => L-Cysteine. L-Cystathionine + H2O <=> L-Cysteine + Ammonia + 2-Oxobutanoate (R01001, EC 4.4.1.1). Catalysed by cystathionine gamma-lyase: 120053747, 120054707.

[Further reactions]
* 3-Methyl-2-oxobutanoic acid <=> L-Valine. L-Valine + 2-Oxoglutarate <=> 3-Methyl-2-oxobutanoic acid + L-Glutamate (R01214, EC 2.6.1.42). Catalysed by branched-chain amino acid aminotransferase: bcat1 (120032233), 120034397, 120040237.
* (S)-3-Methyl-2-oxopentanoic acid <=> L-Isoleucine. L-Isoleucine + 2-Oxoglutarate <=> (S)-3-Methyl-2-oxopentanoic acid + L-Glutamate (R02199, EC 2.6.1.42). Catalysed by branched-chain amino acid aminotransferase: bcat1, 120034397, 120040237.
* L-Glutamate => N-Acetyl-L-glutamate. Acetyl-CoA + L-Glutamate <=> CoA + N-Acetyl-L-glutamate (R00259, EC 2.3.1.1). Catalysed by N-acetylglutamate synthase: nags (120034444).
* L-Threonine => 2-Oxobutanoate. L-Threonine <=> 2-Oxobutanoate + Ammonia (R00996, EC 4.3.1.19). Catalysed by threonine dehydratase: 120045852; L-serine/L-threonine ammonia-lyase: 120051212, sdsl (120060424), 120062650.
* L-Methionine => S-Adenosyl-L-methionine. Orthophosphate + Diphosphate + S-Adenosyl-L-methionine <=> ATP + L-Methionine + H2O (R00177, EC 2.5.1.6). Catalysed by S-adenosylmethionine synthetase: 120017730, 120021312, 120024231, 120026270, mat2al (120045047), 120045478, 120046708, mat2b (120056422), 120063001.
* N-Acetylornithine => L-Ornithine. N-Acetylornithine + H2O <=> Acetate + L-Ornithine (R00669, EC 3.5.1.14). Catalysed by aminoacylase: 120063802.
* D-Fructose 6-phosphate <=> D-Fructose 1,6-bisphosphate. ATP + D-Fructose 6-phosphate <=> ADP + D-Fructose 1,6-bisphosphate (R00756, EC 2.7.1.11). Catalysed by 6-phosphofructokinase 1: 120020394, pfkmb (120021100), pfkpa (120027845), 120036441, 120055935, 120059103, pfkma (120060620), 120065739.
* D-Fructose 1,6-bisphosphate <=> D-Glyceraldehyde 3-phosphate. D-Fructose 1,6-bisphosphate <=> Glycerone phosphate + D-Glyceraldehyde 3-phosphate (R01068, EC 4.1.2.13). Catalysed by fructose-bisphosphate aldolase, class I: 120018756, aldocb (120021405), 120028781, aldoaa (120033118), 120045567, 120048186, 120052730, 120060583, 120062387.
* Phenylpyruvate => L-Phenylalanine. L-Phenylalanine + 2-Oxoglutarate <=> Phenylpyruvate + L-Glutamate (R00694, EC 2.6.1.1). Catalysed by aspartate aminotransferase, cytoplasmic: 120029511, 120032643, 120032824, got1 (120046723), got1l1 (120062874); aspartate aminotransferase, mitochondrial: 120024864, 120047598, 120053922, got2a (120066254).
* 3-(4-Hydroxyphenyl)pyruvate => L-Tyrosine. L-Tyrosine + 2-Oxoglutarate <=> 3-(4-Hydroxyphenyl)pyruvate + L-Glutamate (R00734, EC 2.6.1.1). Catalysed by aspartate aminotransferase, cytoplasmic: 120029511, 120032643, 120032824, got1, got1l1; aspartate aminotransferase, mitochondrial: 120024864, 120047598, 120053922, got2a.
* D-Ribose 5-phosphate => 5-Phospho-alpha-D-ribose 1-diphosphate. ATP + D-Ribose 5-phosphate <=> AMP + 5-Phospho-alpha-D-ribose 1-diphosphate (R01049, EC 2.7.6.1). Catalysed by ribose-phosphate pyrophosphokinase: 120033758, 120035111, 120045136, 120051309, 120057131, 120062397.
* Pyruvate => Oxaloacetate. ATP + Pyruvate + HCO3- <=> ADP + Orthophosphate + Oxaloacetate (R00344, EC 6.4.1.1). Catalysed by pyruvate carboxylase: 120021346, 120057232.
* L-Aspartate <=> Oxaloacetate. L-Aspartate + 2-Oxoglutarate <=> Oxaloacetate + L-Glutamate (R00355, EC 2.6.1.1). Catalysed by aspartate aminotransferase, cytoplasmic: 120029511, 120032643, 120032824, got1, got1l1; aspartate aminotransferase, mitochondrial: 120024864, 120047598, 120053922, got2a.
* L-Aspartate => L-Asparagine. ATP + L-Aspartate + L-Glutamine + H2O <=> AMP + Diphosphate + L-Asparagine + L-Glutamate (R00578, EC 6.3.5.4). Catalysed by asparagine synthase (glutamine-hydrolysing): 120022484, 120026990.
* L-Glutamate => L-Glutamine. ATP + L-Glutamate + Ammonia <=> ADP + Orthophosphate + L-Glutamine (R00253, EC 6.3.1.2). Catalysed by glutamine synthetase: 120019984, 120025542, 120052621, glulb (120054964), 120055904.
* L-Threonine <=> Glycine. L-Threonine <=> Glycine + Acetaldehyde (R00751, EC 4.1.2.48). Catalysed by threonine aldolase: tha1 (120046782).
* Glycine <=> L-Serine. 5,10-Methylenetetrahydrofolate + Glycine + H2O <=> Tetrahydrofolate + L-Serine (R00945, EC 2.1.2.1). Catalysed by glycine hydroxymethyltransferase: shmt2 (120057762).
* L-Serine => Pyruvate. L-Serine <=> Pyruvate + Ammonia (R00220, EC 4.3.1.17, 4.3.1.19). Catalysed by threonine dehydratase: 120045852; L-serine/L-threonine ammonia-lyase: 120051212, sdsl, 120062650.
* 2-Oxoglutarate <=> L-Glutamate. L-Alanine + 2-Oxoglutarate <=> Pyruvate + L-Glutamate (R00258, EC 2.6.1.2). Catalysed by alanine transaminase: 120020246, 120024939, 120027828, 120046157, 120050991, 120054322, 120055316, 120055317, 120055580, 120056005.
* (S)-1-Pyrroline-5-carboxylate => L-Proline. L-Proline + NAD+ <=> (S)-1-Pyrroline-5-carboxylate + NADH + H+ (R01248, EC 1.5.1.2). Catalysed by pyrroline-5-carboxylate reductase: 120019180, pycr1a, pycr3.
* L-Phenylalanine => L-Tyrosine. Tetrahydrobiopterin + L-Phenylalanine + Oxygen <=> Dihydrobiopterin + L-Tyrosine + H2O (R01795, EC 1.14.16.1). Catalysed by phenylalanine-4-hydroxylase: 120031947, 120049946.
* L-Leucine <=> 4-Methyl-2-oxopentanoate. L-Leucine + 2-Oxoglutarate <=> 4-Methyl-2-oxopentanoate + L-Glutamate (R01090, EC 2.6.1.42). Catalysed by branched-chain amino acid aminotransferase: bcat1, 120034397, 120040237.

Name of this pathway: Biosynthesis of amino acids - Salvelinus namaycush (lake trout)
KEGG pathway snh01230
Class: Pathway map

This map presents a modular architecture of the biosynthesis pathways of twenty amino acids, which may be viewed as consisting of the core part and its extensions. The core part is the KEGG module for conversion of three-carbon compounds from glyceraldehyde-3P to pyruvate, together with the pathways around serine and glycine. This KEGG module is the most conserved one in the KEGG MODULE database and is found in almost all the completely sequenced genomes. The extensions are the pathways containing the reaction modules RM001, RM033, RM032, and RM002 for biosynthesis of branched-chain amino acids (left) and basic amino acids (bottom), and the pathways for biosynthesis of histidine and aromatic amino acids (top right). It is interesting to note that the so-called essential amino acids that cannot be synthesized in human and other organisms generally appear in these extensions. Furthermore, the bottom extension of basic amino acids appears to be most divergent containing multiple pathways for lysine biosynthesis and multiple gene sets for arginine biosynthesis.

[Modules complete in this genome]
* Serine biosynthesis, glycerate-3P => serine (M00020)
* Urea cycle (M00029)
* Cysteine biosynthesis, homocysteine + serine => cysteine (M00338)
* Citrate cycle, first carbon oxidation, oxaloacetate => 2-oxoglutarate (M00010)
* Glycolysis, core module involving three-carbon compounds (M00002)
* PRPP biosynthesis, ribose-5P => PRPP (M00005)
* Pentose phosphate pathway, non-oxidative phase, fructose-6P => ribose-5P (M00007)
* Proline biosynthesis, glutamate => proline (M00015)
* Arginine biosynthesis, ornithine => arginine (M00844)
